Nucleotide salvage pathway in Prevotella bryantii C21a
Subsystem of AGORA2 Prevotella bryantii C21a, a genome-scale metabolic model of Prevotella bryantii C21a, version 2.01. It holds 4 reactions and 3 genes.
Reactions are grouped by the subsystem they have in other AGORA2 strains.

- Adenine + 5-Phospho-alpha-D-ribose 1-diphosphate -> AMP + Diphosphate in the cytoplasm. Adenine Phosphoribosyltransferase (EC 2.4.2.7, 2.4.2.8), encoded by g.208709.CDS.1166.
- Guanine + 5-Phospho-alpha-D-ribose 1-diphosphate -> GMP + Diphosphate in the cytoplasm. Guanine Phosphoribosyltransferase (EC 2.4.2.22, 2.4.2.7, 2.4.2.8), encoded by g.208709.CDS.1097.
- Hypoxanthine + 5-Phospho-alpha-D-ribose 1-diphosphate -> IMP + Diphosphate in the cytoplasm. Hypoxanthine Phosphoribosyltransferase (Hypoxanthine) (EC 2.4.2.8), encoded by g.208709.CDS.1097.
- 5-Phospho-alpha-D-ribose 1-diphosphate + uracil -> Diphosphate + UMP in the cytoplasm. uracil phosphoribosyltransferase (EC 2.4.2.9), encoded by g.208709.CDS.1447 and unknown gene.